One subsystem of AGORA2 Salmonella enterica subsp enterica serovar Enteritidis str CDC 2010K 1594, a genome-scale metabolic model of Salmonella enterica subsp enterica serovar Enteritidis str CDC 2010K 1594, version 2.01: 20 reactions and 13 genes.

- Maltose + maltotriose -> D-glucose + Maltotetraose in the cytosol. Amylomaltase (maltotriose) (EC 2.4.1.25), encoded by SEEE1594_RS29910. MetaNetX MNXR94163.
- Water + alpha-Methyl-D-glucoside <-> D-glucose + methanol in the cytosol. beta-glucosidase (methyl-alpha-D-glucoside) (EC 3.2.1.21), encoded by SEEE1594_RS42810. MetaNetX MNXR94312.
- Water + beta-Methylglucoside <-> D-glucose + methanol in the cytosol. beta-glucosidase (EC 3.2.1.21), encoded by SEEE1594_RS42810. MetaNetX MNXR94313.
- Maltose + Maltotetraose -> D-glucose + maltopentaose in the cytosol. Amylomaltase (maltotetraose) (EC 2.4.1.25), encoded by SEEE1594_RS29910. MetaNetX MNXR94164.
- Maltose + maltopentaose -> D-glucose + Maltohexaose in the cytosol. Amylomaltase (maltopentaose) (EC 2.4.1.25), encoded by SEEE1594_RS29910. MetaNetX MNXR94165.
- Maltose + Maltohexaose -> D-glucose + maltoheptaose in the cytosol. Amylomaltase (maltohexaose) (EC 2.4.1.25), encoded by SEEE1594_RS29910. MetaNetX MNXR94166.
- maltoheptaose + hydrogenphosphate <-> D-Glucose 1-phosphate + Maltohexaose in the cytosol. Maltodextrin phosphorylase (maltoheptaose) (EC 2.4.1.1), encoded by SEEE1594_RS29915. MetaNetX MNXR39736.
- CTP + D-Glucose 1-phosphate + proton <-> CDPglucose + Diphosphate in the cytosol. Glucose-1-phosphate cytidylyltransferase (EC 2.7.7.33), encoded by SEEE1594_RS38150. MetaNetX MNXR71287.
- maltopentaose + hydrogenphosphate <-> D-Glucose 1-phosphate + Maltotetraose in the cytosol. Maltodextrin phosphorylase (maltopentaose) (EC 2.4.1.1), encoded by SEEE1594_RS29915. MetaNetX MNXR83380.
- Maltohexaose + hydrogenphosphate <-> D-Glucose 1-phosphate + maltopentaose in the cytosol. Maltodextrin phosphorylase (maltohexaose) (EC 2.4.1.1), encoded by SEEE1594_RS29915. MetaNetX MNXR39735.
- cellobiose + Water -> 2 D-glucose in the cytosol. 1,4-beta-D-Glucan glucohydrolase (EC 3.2.1.21), encoded by SEEE1594_RS42810. MetaNetX MNXR6106.
- ADP alpha-D-glucoside(2-) -> ADP + Glycogen + proton in the cytosol. glycogen synthase (ADPGlc) (EC 2.4.1.21), encoded by SEEE1594_RS30015. MetaNetX MNXR80378.
- Glycogen + hydrogenphosphate -> D-Glucose 1-phosphate in the cytosol. glycogen phosphorylase, encoded by SEEE1594_RS29915 or SEEE1594_RS30010. MetaNetX MNXR93939.
- Water + Maltose -> 2 D-glucose in the cytosol. Alpha-Glucosidase (EC 3.2.1.20), encoded by SEEE1594_RS28560. KEGG R00028; MetaNetX MNXR101350.
- Water + Maltose 6-phosphate -> D-Glucose 6-phosphate + D-glucose in the cytosol. maltose-6-phosphate hydrolase (EC 3.2.1.122), no gene assigned. MetaNetX MNXR93691.
- D-Glucose 6-phosphate + UDPglucose -> proton + alpha,alpha-Trehalose 6-phosphate + UDP in the cytosol. alpha,alpha-trehalose-phosphate synthase (UDP-forming) (EC 2.4.1.15), encoded by SEEE1594_RS34520. MetaNetX MNXR69996.
- Water + alpha,alpha-Trehalose 6-phosphate -> D-Glucose 6-phosphate + D-glucose in the cytosol. trehalose-6-phosphate hydrolase (EC 3.2.1.93), encoded by SEEE1594_RS36540. MetaNetX MNXR93690.
- Water + alpha,alpha-Trehalose 6-phosphate -> hydrogenphosphate + Trehalose in the cytosol. trehalose-phosphatase (EC 3.1.3.12), encoded by SEEE1594_RS34525. MetaNetX MNXR5121.
- Water + Trehalose -> 2 D-glucose in the cytosol. Alpha, Alpha-Trehalase (EC 3.2.1.28), encoded by SEEE1594_RS45940 or SEEE1594_RS30345. KEGG R06103; MetaNetX MNXR95163.
- Acetyl-CoA + Maltose <-> Acetyl-maltose + Coenzyme A in the cytosol. maltose O-acetyltransferase (EC 2.3.1.79), encoded by SEEE1594_RS28215. MetaNetX MNXR3392.

Genes: SEEE1594_RS29910, SEEE1594_RS42810, SEEE1594_RS38150, SEEE1594_RS29915, SEEE1594_RS30010, SEEE1594_RS30015, SEEE1594_RS28560, SEEE1594_RS28215, SEEE1594_RS36540, SEEE1594_RS34525, SEEE1594_RS34520, SEEE1594_RS45940, SEEE1594_RS30345

Subsystem: Starch and sucrose metabolism